Fatty acid synthesis in Streptococcus mutans 14D
Subsystem of AGORA2 Streptococcus mutans 14D, a genome-scale metabolic model of Streptococcus mutans 14D, version 2.01. It holds 108 reactions and 6 genes.

- 10-methyl-undecanoyl-ACP + H+ + Malonyl-[acyl-carrier protein] → 12-methyl-3-oxo-tridecanoyl-ACP + acyl carrier protein + CO2 in the cytosol. 10-methyl-undecanoyl-ACPmalonyl-[acyl-carrier-protein] C-acyltransferase (decarboxylating) (EC 2.3.1.41), encoded by SMU92_RS08425 and SMU92_RS08450.
- 12-methyl-3-oxo-tridecanoyl-ACP + H+ + NADPH ⇌ 12-methyl-3-hydroxy-tridecanoyl-ACP + NADP+ in the cytosol. 12-methyl-3-oxo-tridecanoyl-ACPNADP+ oxidoreductase (EC 1.1.1.100), encoded by SMU92_RS08445.
- 12-methyl-tridecanoyl-ACP + H+ + Malonyl-[acyl-carrier protein] → 14-methyl-3-oxo-pentadecanoyl-ACP + acyl carrier protein + CO2 in the cytosol. 12-methyl-tridecanoyl-ACPmalonyl-[acyl-carrier-protein] C-acyltransferase (decarboxylating) (EC 2.3.1.41), encoded by SMU92_RS08450 and SMU92_RS08425.
- 14-methyl-3-oxo-pentadecanoyl-ACP + H+ + NADPH ⇌ 14-methyl-3-hydroxy-pentadecanoyl-ACP + NADP+ in the cytosol. 14-methyl-3-oxo-pentadecanoyl-ACPNADP+ oxidoreductase (EC 1.1.1.100), encoded by SMU92_RS08445.
- 2-methylpropionyl-ACP,isobutyryl-ACP + H+ + Malonyl-[acyl-carrier protein] → 4-methyl-3-oxo-pentanoyl-ACP + acyl carrier protein + CO2 in the cytosol. 2-methylpropionyl-ACPmalonyl-[acyl-carrier-protein] C-acyltransferase (decarboxylating) (EC 2.3.1.41), encoded by SMU92_RS08425 and SMU92_RS08450.
- 4-methyl-3-oxo-pentanoyl-ACP + H+ + NADPH ⇌ 4-methyl-3-hydroxy-pentanoyl-ACP + NADP+ in the cytosol. 4-methyl-3-oxo-pentanoyl-ACPNADP+ oxidoreductase (EC 1.1.1.100), encoded by SMU92_RS08445.
- 3-methylbutanoyl-ACP,isovaleryl-ACP + H+ + Malonyl-[acyl-carrier protein] → 5-methyl-3-oxo-hexanoyl-ACP + acyl carrier protein + CO2 in the cytosol. 3-methylbutanoyl-ACPmalonyl-[acyl-carrier-protein] C-acyltransferase (decarboxylating) (EC 2.3.1.41), encoded by SMU92_RS08425 and SMU92_RS08450.
- 5-methyl-3-oxo-hexanoyl-ACP + H+ + NADPH ⇌ 5-methyl-3-hydroxy-hexanoyl-ACP + NADP+ in the cytosol. 5-methyl-3-oxo-hexanoyl-ACPNADP+ oxidoreductase (EC 1.1.1.100), encoded by SMU92_RS08445.
- 5-methyl-3-hydroxy-hexanoyl-ACP → 5-methyl-trans-hex-2-enoyl-ACP + H2O in the cytosol. 5-methyl-3-hydroxy-hexanoyl-ACP hydro-lyase (EC 4.2.1.59), no gene assigned.
- 5-methyl-trans-hex-2-enoyl-ACP + H+ + NADH → 5-methyl-hexanoyl-ACP + NAD+ in the cytosol. 5-methyl-trans-hex-2-enoyl-ACPNAD+ oxidoreductase (A-specific) (EC 1.3.1.9), no gene assigned.
- 5-methyl-hexanoyl-ACP + H+ + Malonyl-[acyl-carrier protein] → 7-methyl-3-oxo-octanoyl-ACP + acyl carrier protein + CO2 in the cytosol. 5-methyl-hexanoyl-ACPmalonyl-[acyl-carrier-protein] C-acyltransferase (decarboxylating) (EC 2.3.1.41), encoded by SMU92_RS08425 and SMU92_RS08450.
- 7-methyl-3-oxo-octanoyl-ACP + H+ + NADPH ⇌ 7-methyl-3-hydroxy-octanoyl-ACP + NADP+ in the cytosol. 7-methyl-3-oxo-octanoyl-ACPNADP+ oxidoreductase (EC 1.1.1.100), encoded by SMU92_RS08445.
- 7-methyl-3-hydroxy-octanoyl-ACP → 7-methyl-trans-oct-2-enoyl-ACP + H2O in the cytosol. 7-methyl-3-hydroxy-octanoyl-ACP hydro-lyase (EC 4.2.1.59), no gene assigned.
- 7-methyl-trans-oct-2-enoyl-ACP + H+ + NADH → 7-methyl-octanoyl-ACP + NAD+ in the cytosol. 7-methyl-trans-oct-2-enoyl-ACPNAD+ oxidoreductase (A-specific) (EC 1.3.1.9), no gene assigned.
- 7-methyl-octanoyl-ACP + H+ + Malonyl-[acyl-carrier protein] → 9-methyl-3-oxo-decanoyl-ACP + acyl carrier protein + CO2 in the cytosol. 7-methyl-octanoyl-ACPmalonyl-[acyl-carrier-protein] C-acyltransferase (decarboxylating) (EC 2.3.1.41), encoded by SMU92_RS08425 and SMU92_RS08450.
- 9-methyl-3-oxo-decanoyl-ACP + H+ + NADPH ⇌ 9-methyl-3-hydroxy-decanoyl-ACP + NADP+ in the cytosol. 9-methyl-3-oxo-decanoyl-ACPNADP+ oxidoreductase (EC 1.1.1.100), encoded by SMU92_RS08445.
- 9-methyl-3-hydroxy-decanoyl-ACP → 9-methyl-trans-dec-2-enoyl-ACP + H2O in the cytosol. 9-methyl-3-hydroxy-decanoyl-ACP hydro-lyase (EC 4.2.1.59), no gene assigned.
- 9-methyl-trans-dec-2-enoyl-ACP + H+ + NADH → 9-methyl-decanoyl-ACP + NAD+ in the cytosol. 9-methyl-trans-dec-2-enoyl-ACPNAD+ oxidoreductase (A-specific) (EC 1.3.1.9), no gene assigned.
- 9-methyl-decanoyl-ACP + H+ + Malonyl-[acyl-carrier protein] → 11-methyl-3-oxo-dodecanoyl-ACP + acyl carrier protein + CO2 in the cytosol. 9-methyl-decanoyl-ACPmalonyl-[acyl-carrier-protein] C-acyltransferase (decarboxylating) (EC 2.3.1.41), encoded by SMU92_RS08425 and SMU92_RS08450.
- 11-methyl-3-oxo-dodecanoyl-ACP + H+ + NADPH ⇌ 11-methyl-3-hydroxy-dodecanoyl-ACP + NADP+ in the cytosol. 11-methyl-3-oxo-dodecanoyl-ACPNADP+ oxidoreductase (EC 1.1.1.100), encoded by SMU92_RS08445.
- 11-methyl-3-hydroxy-dodecanoyl-ACP → 11-methyl-trans-dodec-2-enoyl-ACP + H2O in the cytosol. 11-methyl-3-hydroxy-dodecanoyl-ACP hydro-lyase (EC 4.2.1.59), no gene assigned.
- 11-methyl-trans-dodec-2-enoyl-ACP + H+ + NADH → 11-methyl-dodecanoyl-ACP + NAD+ in the cytosol. 11-methyl-trans-dodec-2-enoyl-ACPNAD+ oxidoreductase (A-specific) (EC 1.3.1.9), no gene assigned.
- 11-methyl-dodecanoyl-ACP + H+ + Malonyl-[acyl-carrier protein] → 13-methyl-3-oxo-tetra-decanoyl-ACP + acyl carrier protein + CO2 in the cytosol. 11-methyl-dodecanoyl-ACPmalonyl-[acyl-carrier-protein] C-acyltransferase (decarboxylating) (EC 2.3.1.41), encoded by SMU92_RS08450 and SMU92_RS08425.
- 13-methyl-3-oxo-tetra-decanoyl-ACP + H+ + NADPH ⇌ 13-methyl-3-hydroxy-tetra-decanoyl-ACP + NADP+ in the cytosol. 13-methyl-3-oxo-tetra-decanoyl-ACPNADP+ oxidoreductase (EC 1.1.1.100), encoded by SMU92_RS08445.
- 13-methyl-3-hydroxy-tetra-decanoyl-ACP → 13-methyl-trans-tetra-dec-2-enoyl-ACP + H2O in the cytosol. 13-methyl-3-hydroxy-tetra-decanoyl-ACP hydro-lyase (EC 4.2.1.59), no gene assigned.
- 13-methyl-trans-tetra-dec-2-enoyl-ACP + H+ + NADH → 13-methyl-tetra-decanoyl-ACP + NAD+ in the cytosol. 13-methyl-trans-tetra-dec-2-enoyl-ACPNAD+ oxidoreductase (A-specific) (EC 1.3.1.9), no gene assigned.
- 13-methyl-tetra-decanoyl-ACP + H+ + Malonyl-[acyl-carrier protein] → 15-methyl-3-oxo-hexa-decanoyl-ACP + acyl carrier protein + CO2 in the cytosol. 13-methyl-tetra-decanoyl-ACPmalonyl-[acyl-carrier-protein] C-acyltransferase (decarboxylating) (EC 2.3.1.41), encoded by SMU92_RS08425 and SMU92_RS08450.
- 15-methyl-3-oxo-hexa-decanoyl-ACP + H+ + NADPH ⇌ 15-methyl-3-hydroxy-hexa-decanoyl-ACP + NADP+ in the cytosol. 15-methyl-3-oxo-hexa-decanoyl-ACPNADP+ oxidoreductase (EC 1.1.1.100), encoded by SMU92_RS08445.
- 15-methyl-3-hydroxy-hexa-decanoyl-ACP → 15-methyl-trans-hexa-dec-2-enoyl-ACP + H2O in the cytosol. 15-methyl-3-hydroxy-hexa-decanoyl-ACP hydro-lyase (EC 4.2.1.59), no gene assigned.
- 15-methyl-trans-hexa-dec-2-enoyl-ACP + H+ + NADH → 15-methyl-hexa-decanoyl-ACP + NAD+ in the cytosol. 15-methyl-trans-hexa-dec-2-enoyl-ACPNAD+ oxidoreductase (A-specific) (EC 1.3.1.9), no gene assigned.
- 2-methylbutanoyl-ACP,2-methylbutyryl-ACP + H+ + Malonyl-[acyl-carrier protein] → 4-methyl-3-oxo-hexanoyl-ACP + acyl carrier protein + CO2 in the cytosol. 4-methyl-3-oxo-hexanoyl-ACPmalonyl-[acyl-carrier-protein] C-acyltransferase (decarboxylating) (EC 2.3.1.41), encoded by SMU92_RS08425 and SMU92_RS08450.
- 4-methyl-3-oxo-hexanoyl-ACP + H+ + NADPH ⇌ 4-methyl-3-hydroxy-hexanoyl-ACP + NADP+ in the cytosol. 4-methyl-3-oxo-hexanoyl-ACPNADP+ oxidoreductase (EC 1.1.1.100), encoded by SMU92_RS08445.
- 4-methyl-3-hydroxy-hexanoyl-ACP → 4-methyl-trans-hex-2-enoyl-ACP + H2O in the cytosol. 4-methyl-3-hydroxy-hexanoyl-ACP hydro-lyase (EC 4.2.1.59), no gene assigned.
- 4-methyl-trans-hex-2-enoyl-ACP + H+ + NADH → 4-methyl-hexanoyl-ACP + NAD+ in the cytosol. 4-methyl-trans-hex-2-enoyl-ACPNAD+ oxidoreductase (A-specific) (EC 1.3.1.9), no gene assigned.
- 4-methyl-hexanoyl-ACP + H+ + Malonyl-[acyl-carrier protein] → 6-methyl-3-oxo-octanoyl-ACP + acyl carrier protein + CO2 in the cytosol. 4-methyl-hexanoyl-ACPmalonyl-[acyl-carrier-protein] C-acyltransferase (decarboxylating) (EC 2.3.1.41), encoded by SMU92_RS08450 and SMU92_RS08425.
- 6-methyl-3-oxo-octanoyl-ACP + H+ + NADPH ⇌ 6-methyl-3-hydroxy-octanoyl-ACP + NADP+ in the cytosol. 6-methyl-3-oxo-octanoyl-ACPNADP+ oxidoreductase (EC 1.1.1.100), encoded by SMU92_RS08445.
- 6-methyl-3-hydroxy-octanoyl-ACP → 6-methyl-trans-oct-2-enoyl-ACP + H2O in the cytosol. 6-methyl-3-hydroxy-octanoyl-ACP hydro-lyase (EC 4.2.1.59), no gene assigned.
- 6-methyl-trans-oct-2-enoyl-ACP + H+ + NADH → 6-methyl-octanoyl-ACP + NAD+ in the cytosol. 6-methyl-trans-oct-2-enoyl-ACPNAD+ oxidoreductase (A-specific) (EC 1.3.1.9), no gene assigned.
- 6-methyl-octanoyl-ACP + H+ + Malonyl-[acyl-carrier protein] → 8-methyl-3-oxo-decanoyl-ACP + acyl carrier protein + CO2 in the cytosol. 6-methyl-octanoyl-ACPmalonyl-[acyl-carrier-protein] C-acyltransferase (decarboxylating) (EC 2.3.1.41), encoded by SMU92_RS08450 and SMU92_RS08425.
- 8-methyl-3-oxo-decanoyl-ACP + H+ + NADPH ⇌ 8-methyl-3-hydroxy-decanoyl-ACP + NADP+ in the cytosol. 8-methyl-3-oxo-decanoyl-ACPNADP+ oxidoreductase (EC 1.1.1.100), encoded by SMU92_RS08445.
- 8-methyl-3-hydroxy-decanoyl-ACP → 8-methyl-trans-dec-2-enoyl-ACP + H2O in the cytosol. 8-methyl-3-hydroxy-decanoyl-ACP hydro-lyase (EC 4.2.1.59), no gene assigned.
- 8-methyl-trans-dec-2-enoyl-ACP + H+ + NADH → 8-methyl-decanoyl-ACP + NAD+ in the cytosol. 8-methyl-trans-dec-2-enoyl-ACPNAD+ oxidoreductase (A-specific) (EC 1.3.1.9), no gene assigned.
- 8-methyl-decanoyl-ACP + H+ + Malonyl-[acyl-carrier protein] → 10-methyl-3-oxo-dodecanoyl-ACP + acyl carrier protein + CO2 in the cytosol. 8-methyl-decanoyl-ACPmalonyl-[acyl-carrier-protein] C-acyltransferase (decarboxylating) (EC 2.3.1.41), encoded by SMU92_RS08450 and SMU92_RS08425.
- 10-methyl-3-oxo-dodecanoyl-ACP + H+ + NADPH ⇌ 10-methyl-3-hydroxy-dodecanoyl-ACP + NADP+ in the cytosol. 10-methyl-3-oxo-dodecanoyl-ACPNADP+ oxidoreductase (EC 1.1.1.100), encoded by SMU92_RS08445.
- 10-methyl-3-hydroxy-dodecanoyl-ACP → 10-methyl-trans-dodec-2-enoyl-ACP + H2O in the cytosol. 10-methyl-3-hydroxy-dodecanoyl-ACP hydro-lyase (EC 4.2.1.59), no gene assigned.
- 10-methyl-trans-dodec-2-enoyl-ACP + H+ + NADH → 10-methyl-dodecanoyl-ACP + NAD+ in the cytosol. 10-methyl-trans-dodec-2-enoyl-ACPNAD+ oxidoreductase (A-specific) (EC 1.3.1.9), no gene assigned.
- 10-methyl-dodecanoyl-ACP + H+ + Malonyl-[acyl-carrier protein] → 12-methyl-3-oxo-tetra-decanoyl-ACP + acyl carrier protein + CO2 in the cytosol. 10-methyl-dodecanoyl-ACPmalonyl-[acyl-carrier-protein] C-acyltransferase (decarboxylating) (EC 2.3.1.41), encoded by SMU92_RS08450 and SMU92_RS08425.
- 12-methyl-3-oxo-tetra-decanoyl-ACP + H+ + NADPH ⇌ 12-methyl-3-hydroxy-tetra-decanoyl-ACP + NADP+ in the cytosol. 12-methyl-3-oxo-tetra-decanoyl-ACPNADP+ oxidoreductase (EC 1.1.1.100), encoded by SMU92_RS08445.
- 12-methyl-3-hydroxy-tetra-decanoyl-ACP → 12-methyl-trans-tetra-dec-2-enoyl-ACP + H2O in the cytosol. 12-methyl-3-hydroxy-tetra-decanoyl-ACP hydro-lyase (EC 4.2.1.59), no gene assigned.
- 12-methyl-trans-tetra-dec-2-enoyl-ACP + H+ + NADH → 12-methyl-tetra-decanoyl-ACP + NAD+ in the cytosol. 12-methyl-trans-tetra-dec-2-enoyl-ACPNAD+ oxidoreductase (A-specific) (EC 1.3.1.9), no gene assigned.
- 12-methyl-tetra-decanoyl-ACP + H+ + Malonyl-[acyl-carrier protein] → 14-methyl-3-oxo-hexa-decanoyl-ACP + acyl carrier protein + CO2 in the cytosol. 12-methyl-tetra-decanoyl-ACPmalonyl-[acyl-carrier-protein] C-acyltransferase (decarboxylating) (EC 2.3.1.41), encoded by SMU92_RS08450 and SMU92_RS08425.
- 14-methyl-3-oxo-hexa-decanoyl-ACP + H+ + NADPH ⇌ 14-methyl-3-hydroxy-hexa-decanoyl-ACP + NADP+ in the cytosol. 14-methyl-3-oxo-hexa-decanoyl-ACPNADP+ oxidoreductase (EC 1.1.1.100), encoded by SMU92_RS08445.
- 14-methyl-3-hydroxy-hexa-decanoyl-ACP → 14-methyl-trans-hexa-dec-2-enoyl-ACP + H2O in the cytosol. 14-methyl-3-hydroxy-hexa-decanoyl-ACP hydro-lyase (EC 4.2.1.59), no gene assigned.
- 14-methyl-trans-hexa-dec-2-enoyl-ACP + H+ + NADH → 14-methyl-hexa-decanoyl-ACP + NAD+ in the cytosol. 14-methyl-trans-hexa-dec-2-enoyl-ACPNAD+ oxidoreductase (A-specific) (EC 1.3.1.9), no gene assigned.
- 4-methyl-pentanoyl-ACP + H+ + Malonyl-[acyl-carrier protein] → 6-methyl-3-oxo-heptanoyl-ACP + acyl carrier protein + CO2 in the cytosol. 4-methyl-pentanoyl-ACPmalonyl-[acyl-carrier-protein] C-acyltransferase (decarboxylating) (EC 2.3.1.41), encoded by SMU92_RS08450 and SMU92_RS08425.
- 6-methyl-3-oxo-heptanoyl-ACP + H+ + NADPH ⇌ 6-methyl-3-hydroxy-heptanoyl-ACP + NADP+ in the cytosol. 6-methyl-3-oxo-heptanoyl-ACPNADP+ oxidoreductase (EC 1.1.1.100), encoded by SMU92_RS08445.
- 6-methyl-heptanoyl-ACP + H+ + Malonyl-[acyl-carrier protein] → 8-methyl-3-oxo-nonanoyl-ACP + acyl carrier protein + CO2 in the cytosol. 6-methyl-heptanoyl-ACPmalonyl-[acyl-carrier-protein] C-acyltransferase (decarboxylating) (EC 2.3.1.41), encoded by SMU92_RS08425 and SMU92_RS08450.
- 8-methyl-3-oxo-nonanoyl-ACP + H+ + NADPH ⇌ 8-methyl-3-hydroxy-nonanoyl-ACP + NADP+ in the cytosol. 8-methyl-3-oxo-nonanoyl-ACPNADP+ oxidoreductase (EC 1.1.1.100), encoded by SMU92_RS08445.
- 8-methyl-nonanoyl-ACP + H+ + Malonyl-[acyl-carrier protein] → 10-methyl-3-oxo-undecanoyl-ACP + acyl carrier protein + CO2 in the cytosol. 8-methyl-nonanoyl-ACPmalonyl-[acyl-carrier-protein] C-acyltransferase (decarboxylating) (EC 2.3.1.41), encoded by SMU92_RS08450 and SMU92_RS08425.
- 10-methyl-3-oxo-undecanoyl-ACP + H+ + NADPH ⇌ 10-methyl-3-hydroxy-undecanoyl-ACP + NADP+ in the cytosol. 10-methyl-3-oxo-undecanoyl-ACPNADP+ oxidoreductase (EC 1.1.1.100), encoded by SMU92_RS08445.
- ATP + CoA + tetradecanoate (n-C14:0) → AMP + Diphosphate + Tetradecanoyl-CoA (n-C14:0CoA) in the cytosol. Fatty-Acid- Coenzyme A Ligase (Tetradecanoate) (EC 6.2.1.3), encoded by SMU92_RS00875.
- ATP + CoA + Hexadecanoate (n-C16:0) → AMP + Palmitoyl-CoA (n-C16:0CoA) + Diphosphate in the cytosol. C160 Fatty Acid Activation (EC 6.2.1.3), encoded by SMU92_RS00875.
- ATP + CoA + Hexadecenoate (n-C16:1) ⇌ AMP + Hexadecenoyl-CoA (n-C16:1CoA) + Diphosphate in the cytosol. Fatty-Acid- Coenzyme A Ligase (Hexadecenoate), encoded by SMU92_RS00875.
- ATP + CoA + octadecanoate (n-C18:0) → AMP + Diphosphate + Stearoyl-CoA (n-C18:0CoA) in the cytosol. C180 Fatty Acid Activation (EC 6.2.1.3), encoded by SMU92_RS00875.
- ATP + CoA + octadecenoate (n-C18:1) → AMP + Octadecenoyl-CoA (n-C18:1CoA) + Diphosphate in the cytosol. C181 Fatty Acid Activation (EC 6.2.1.3), encoded by SMU92_RS00875.
- ATP + CoA + Fatty acid (Anteiso-C15:0) ⇌ fa4coa,Anteiso-C15:0 CoA Anteisopentadecanoyl-CoA + AMP + Diphosphate in the cytosol. fatty-acid--CoA ligase (ANTEISO15) (EC 6.2.1.3), encoded by SMU92_RS00875.
- ATP + CoA + Fatty acid (Anteiso-C17:0) ⇌ fa12coa,Anteiso-C17:0 CoA Anteisoheptadecanoyl-CoA + AMP + Diphosphate in the cytosol. fatty-acid--CoA ligase (ANTEISO17) (EC 6.2.1.3), encoded by SMU92_RS00875.
- ATP + CoA + Fatty acid (Iso-C14:0) ⇌ AMP + fa1coa,Iso-C14:0 CoA Isotetradecanoyl-CoA + Diphosphate in the cytosol. fatty-acid--CoA ligase (ISO14) (EC 6.2.1.3), encoded by SMU92_RS00875.
- ATP + CoA + Fatty acid (Iso-C15:0) ⇌ AMP + fa3coa,Iso-C15:0 CoA Isopentadecanoyl-CoA + Diphosphate in the cytosol. fatty-acid--CoA ligase (ISO15) (EC 6.2.1.3), encoded by SMU92_RS00875.
- ATP + CoA + Fatty acid (iso-C16:0) ⇌ AMP + fa6coa,Iso-C16:0 CoA Isohexadecanoyl-CoA + Diphosphate in the cytosol. fatty-acid--CoA ligase (ISO16) (EC 6.2.1.3), encoded by SMU92_RS00875.
- ATP + CoA + Fatty acid (Iso-C17:0) ⇌ AMP + fa11coa, Iso-C17:0 CoA Isoheptadecanoyl-CoA + Diphosphate in the cytosol. fatty-acid--CoA ligase (ISO17) (EC 6.2.1.3), encoded by SMU92_RS00875.
- Acetyl-ACP + H+ + Malonyl-[acyl-carrier protein] → acyl carrier protein + Acetoacetyl-ACP + CO2 in the cytosol. beta-ketoacyl-ACP synthase (EC 2.3.1.41), encoded by SMU92_RS08450 and SMU92_RS08425.
- Acetoacetyl-ACP + H+ + NADPH ⇌ (3R)-3-Hydroxyacyl-[acyl-carrier protein] + NADP+ in the cytosol. 3-oxoacyl-[acyl-carrier-protein] reductase (n-C4:0) (EC 1.1.1.100), encoded by SMU92_RS08445.
- (3R)-3-Hydroxyacyl-[acyl-carrier protein] → But-2-enoyl-[acyl-carrier protein] + H2O in the cytosol. 3-hydroxyacyl-[acyl-carrier-protein] dehydratase (n-C4:0) (EC 4.2.1.59), no gene assigned.
- But-2-enoyl-[acyl-carrier protein] + H+ + NADH → Butyryl-ACP (n-C4:0ACP) + NAD+ in the cytosol. enoyl-[acyl-carrier-protein] reductase (NADH) (n-C4:0) (EC 1.3.1.9), no gene assigned.
- Butyryl-ACP (n-C4:0ACP) + H+ + Malonyl-[acyl-carrier protein] → 3-Oxohexanoyl-[acyl-carrier protein] + acyl carrier protein + CO2 in the cytosol. 3-oxoacyl-[acyl-carrier-protein] synthase (n-C6:0) (EC 2.3.1.41), encoded by SMU92_RS08425 and SMU92_RS08450.
- 3-Oxohexanoyl-[acyl-carrier protein] + H+ + NADPH ⇌ (R)-3-Hydroxyhexanoyl-[acyl-carrier protein] + NADP+ in the cytosol. 3-oxoacyl-[acyl-carrier-protein] reductase (n-C6:0) (EC 1.1.1.100), encoded by SMU92_RS08445.
- (R)-3-Hydroxyhexanoyl-[acyl-carrier protein] → H2O + trans-Hex-2-enoyl-[acyl-carrier protein] in the cytosol. 3-hydroxyacyl-[acyl-carrier-protein] dehydratase (n-C6:0) (EC 4.2.1.59), no gene assigned.
- H+ + NADH + trans-Hex-2-enoyl-[acyl-carrier protein] → Hexanoyl-ACP (n-C6:0ACP) + NAD+ in the cytosol. enoyl-[acyl-carrier-protein] reductase (NADH) (n-C6:0) (EC 1.3.1.9), no gene assigned.
- H+ + Hexanoyl-ACP (n-C6:0ACP) + Malonyl-[acyl-carrier protein] → 3-Oxooctanoyl-[acyl-carrier protein] + acyl carrier protein + CO2 in the cytosol. 3-oxoacyl-[acyl-carrier-protein] synthase (n-C8:0) (EC 2.3.1.41), encoded by SMU92_RS08450 and SMU92_RS08425.
- 3-Oxooctanoyl-[acyl-carrier protein] + H+ + NADPH ⇌ (R)-3-Hydroxyoctanoyl-[acyl-carrier protein] + NADP+ in the cytosol. 3-oxoacyl-[acyl-carrier-protein] reductase (n-C8:0) (EC 1.1.1.100), encoded by SMU92_RS08445.
- (R)-3-Hydroxyoctanoyl-[acyl-carrier protein] → H2O + trans-Oct-2-enoyl-[acyl-carrier protein] in the cytosol. 3-hydroxyacyl-[acyl-carrier-protein] dehydratase (n-C8:0) (EC 4.2.1.59), no gene assigned.
- H+ + NADH + trans-Oct-2-enoyl-[acyl-carrier protein] → NAD+ + Octanoyl-ACP (n-C8:0ACP) in the cytosol. enoyl-[acyl-carrier-protein] reductase (NADH) (n-C8:0) (EC 1.3.1.9), no gene assigned.
- H+ + Malonyl-[acyl-carrier protein] + Octanoyl-ACP (n-C8:0ACP) → 3-Oxodecanoyl-[acyl-carrier protein] + acyl carrier protein + CO2 in the cytosol. 3-oxoacyl-[acyl-carrier-protein] synthase (n-C10:0) (EC 2.3.1.41), encoded by SMU92_RS08450 and SMU92_RS08425.
- 3-Oxodecanoyl-[acyl-carrier protein] + H+ + NADPH ⇌ (R)-3-Hydroxydecanoyl-[acyl-carrier protein] + NADP+ in the cytosol. 3-oxoacyl-[acyl-carrier-protein] reductase (n-C10:0) (EC 1.1.1.100), encoded by SMU92_RS08445.
- (R)-3-Hydroxydecanoyl-[acyl-carrier protein] → H2O + trans-Dec-2-enoyl-[acyl-carrier protein] in the cytosol. 3-hydroxyacyl-[acyl-carrier-protein] dehydratase (n-C10:0) (EC 4.2.1.59), no gene assigned.
- H+ + NADH + trans-Dec-2-enoyl-[acyl-carrier protein] → Decanoyl-ACP (n-C10:0ACP) + NAD+ in the cytosol. enoyl-[acyl-carrier-protein] reductase (NADH) (n-C10:0) (EC 1.3.1.9), no gene assigned.
- Decanoyl-ACP (n-C10:0ACP) + H+ + Malonyl-[acyl-carrier protein] → 3-Oxododecanoyl-[acyl-carrier protein] + acyl carrier protein + CO2 in the cytosol. 3-oxoacyl-[acyl-carrier-protein] synthase (n-C12:0) (EC 2.3.1.41), encoded by SMU92_RS08450 and SMU92_RS08425.
- 3-Oxododecanoyl-[acyl-carrier protein] + H+ + NADPH ⇌ (R)-3-Hydroxydodecanoyl-[acyl-carrier protein] + NADP+ in the cytosol. 3-oxoacyl-[acyl-carrier-protein] reductase (n-C12:0) (EC 1.1.1.100), encoded by SMU92_RS08445.
- (R)-3-Hydroxydodecanoyl-[acyl-carrier protein] → H2O + trans-Dodec-2-enoyl-[acyl-carrier protein] in the cytosol. 3-hydroxyacyl-[acyl-carrier-protein] dehydratase (n-C12:0) (EC 4.2.1.59), no gene assigned.
- H+ + NADH + trans-Dodec-2-enoyl-[acyl-carrier protein] → Dodecanoyl-ACP (n-C12:0ACP) + NAD+ in the cytosol. enoyl-[acyl-carrier-protein] reductase (NADH) (n-C12:0) (EC 1.3.1.9), no gene assigned.
- Dodecanoyl-ACP (n-C12:0ACP) + H+ + Malonyl-[acyl-carrier protein] → 3-Oxotetradecanoyl-[acyl-carrier protein] + acyl carrier protein + CO2 in the cytosol. 3-oxoacyl-[acyl-carrier-protein] synthase (n-C14:0) (EC 2.3.1.41), encoded by SMU92_RS08450 and SMU92_RS08425.
- 3-Oxotetradecanoyl-[acyl-carrier protein] + H+ + NADPH ⇌ (R)-3-Hydroxytetradecanoyl-[acyl-carrier protein] + NADP+ in the cytosol. 3-oxoacyl-[acyl-carrier-protein] reductase (n-C14:0) (EC 1.1.1.100), encoded by SMU92_RS08445.
- (R)-3-Hydroxytetradecanoyl-[acyl-carrier protein] → H2O + trans-Tetradec-2-enoyl-[acyl-carrier protein] in the cytosol. 3-hydroxyacyl-[acyl-carrier-protein] dehydratase (n-C14:0) (EC 4.2.1.59), no gene assigned.
- H+ + NADH + trans-Tetradec-2-enoyl-[acyl-carrier protein] → Myristoyl-ACP (n-C14:0ACP) + NAD+ in the cytosol. enoyl-[acyl-carrier-protein] reductase (NADH) (n-C14:0) (EC 1.3.1.9), no gene assigned.
- H+ + Malonyl-[acyl-carrier protein] + Myristoyl-ACP (n-C14:0ACP) → 3-Oxohexadecanoyl-[acyl-carrier protein] + acyl carrier protein + CO2 in the cytosol. 3-oxoacyl-[acyl-carrier-protein] synthase (n-C16:0) (EC 2.3.1.41), encoded by SMU92_RS08425 and SMU92_RS08450.
- 3-Oxohexadecanoyl-[acyl-carrier protein] + H+ + NADPH ⇌ R-3-hydroxypalmitoyl-[acyl-carrier protein] + NADP+ in the cytosol. 3-oxoacyl-[acyl-carrier-protein] reductase (n-C16:0) (EC 1.1.1.100), encoded by SMU92_RS08445.
- R-3-hydroxypalmitoyl-[acyl-carrier protein] → H2O + trans-Hexadec-2-enoyl-[acyl-carrier protein] in the cytosol. 3-hydroxyacyl-[acyl-carrier-protein] dehydratase (n-C16:0) (EC 4.2.1.59), no gene assigned.
- H+ + NADH + trans-Hexadec-2-enoyl-[acyl-carrier protein] → NAD+ + Palmitoyl-ACP (n-C16:0ACP) in the cytosol. enoyl-[acyl-carrier-protein] reductase (NADH) (n-C16:0) (EC 1.3.1.9), no gene assigned.
- H+ + Malonyl-[acyl-carrier protein] + Palmitoyl-ACP (n-C16:0ACP) → 3-Oxooctadecanoyl-[acyl-carrier protein] + acyl carrier protein + CO2 in the cytosol. 3-oxoacyl-[acyl-carrier-protein] synthase (n-C18:0) (EC 2.3.1.41), encoded by SMU92_RS08450 and SMU92_RS08425.
- 3-Oxooctadecanoyl-[acyl-carrier protein] + H+ + NADPH ⇌ (R)-3-Hydroxyoctadecanoyl-[acyl-carrier protein] + NADP+ in the cytosol. 3-oxoacyl-[acyl-carrier-protein] reductase (n-C18:0) (EC 1.1.1.100), encoded by SMU92_RS08445.
- (R)-3-Hydroxyoctadecanoyl-[acyl-carrier protein] → H2O + trans-octadec-2-enoyl-[acyl-carrier protein] in the cytosol. 3-hydroxyacyl-[acyl-carrier-protein] dehydratase (n-C18:0) (EC 4.2.1.59), no gene assigned.
- H+ + NADH + trans-octadec-2-enoyl-[acyl-carrier protein] → NAD+ + Octadecanoyl-ACP (n-C18:0ACP) in the cytosol. enoyl-[acyl-carrier-protein] reductase (NADH) (n-C18:0) (EC 1.3.1.9), no gene assigned.
- docosanoylcoa + H2O ⇌ CoA + Behenic acid + H+ in the cytosol. Palmitoyl Coenzyme A Hydrolase, encoded by WP_002292921.1 or SMU92_RS04235.
- H2O + tetracosanoyl-CoA (n-C24:0CoA) ⇌ CoA + H+ + lignocerate in the cytosol. Palmitoyl Coenzyme A Hydrolase (EC 3.1.2.2), encoded by SMU92_RS04235 or WP_002292921.1.
- H2O + nervonyl coenzyme A ⇌ CoA + H+ + nervonate in the cytosol. RE3237, encoded by WP_002292921.1 or SMU92_RS04235.
- 11-cis-eicosenoyl-CoA + H2O ⇌ Eicosenoic acid + CoA + H+ in the cytosol. RE3238, encoded by SMU92_RS04235 or WP_002292921.1.
- cis-13-docosenoyl-CoA + H2O ⇌ CoA + docosenoic acid (C22:1) + H+ in the cytosol. RE3239, encoded by SMU92_RS04235 or WP_002292921.1.